Purine synthesis in Helicobacter pylori Hp H 23
Subsystem of AGORA2 Helicobacter pylori Hp H 23, a genome-scale metabolic model of Helicobacter pylori Hp H 23, version 2.01. It holds 11 reactions and 6 genes.
Reactions are grouped by the subsystem they have in other AGORA2 strains.

- N6-(1,2-Dicarboxyethyl)-AMP ⇌ AMP + Fumarate in the cytoplasm. adenylsuccinate lyase (EC 4.3.2.2), encoded by AYS70_RS05030 or WP_000893824.1 or AYS70_RS05030 or WP_000893824.1. Rhea 16856; KEGG R01083; MetaNetX MNXR95493.
- (S)-2-[5-Amino-1-(5-phospho-D-ribosyl)imidazole-4-carboxamido]succinate ⇌ 5-Amino-1-(5-Phospho-D-ribosyl)imidazole-4-carboxamide + Fumarate in the cytoplasm. adenylosuccinate lyase (EC 4.3.2.2), encoded by AYS70_RS05030 or WP_000893824.1 or WP_000893824.1 or AYS70_RS05030. MetaNetX MNXR95494.
- 10-Formyltetrahydrofolate + 5-Amino-1-(5-Phospho-D-ribosyl)imidazole-4-carboxamide ⇌ 5-Formamido-1-(5-phospho-D-ribosyl)imidazole-4-carboxamide + 5,6,7,8-Tetrahydrofolate in the cytoplasm. Phosphoribosylaminoimidazolecarboxamide Formyltransferase (EC 2.1.2.3), no gene assigned. Rhea 22195; KEGG R04560; MetaNetX MNXR95639.
- H2O + IMP ⇌ 5-Formamido-1-(5-phospho-D-ribosyl)imidazole-4-carboxamide in the cytoplasm. IMP Cyclohydrolase (EC 2.1.2.3, 3.5.4.10), no gene assigned. Rhea 18448; KEGG R01127; MetaNetX MNXR100783.
- L-glutamine + H2O + 5-Phospho-alpha-D-ribose 1-diphosphate → L-glutamate + Diphosphate + 5-Phospho-beta-D-ribosylamine in the cytoplasm. Glutamine Phosphoribosyldiphosphate Amidotransferase (EC 2.4.2.14), encoded by WP_000651817.1 or AYS70_RS07155. Rhea 14908; KEGG R01072; MetaNetX MNXR100287.
- ATP + Glycine + 5-Phospho-beta-D-ribosylamine → ADP + N1-(5-Phospho-D-ribosyl)glycinamide + H+ + phosphate in the cytoplasm. phosphoribosylglycinamide synthetase (EC 6.3.4.13), encoded by 992068.3.1402.peg. MetaNetX MNXR69784.
- 10-Formyltetrahydrofolate + N1-(5-Phospho-D-ribosyl)glycinamide → N2-Formyl-N1-(5-phospho-D-ribosyl)glycinamide + H+ + 5,6,7,8-Tetrahydrofolate in the cytoplasm. phosphoribosylglycinamide formyltransferase, irreversible (EC 2.1.2.2), no gene assigned. MetaNetX MNXR2551.
- ATP + N2-Formyl-N1-(5-phospho-D-ribosyl)glycinamide + L-glutamine + H2O → ADP + 2-(Formamido)-N1-(5-phospho-D-ribosyl)acetamidine + L-glutamate + H+ + phosphate in the cytoplasm. Phosphoribosylformylglycinamidine Synthase (EC 6.3.5.3), no gene assigned. MetaNetX MNXR103165.
- ATP + 2-(Formamido)-N1-(5-phospho-D-ribosyl)acetamidine → ADP + 5-amino-1-(5-phospho-D-ribosyl)imidazole + 2 H+ + phosphate in the cytoplasm. phosphoribosylaminoimidazole synthase (EC 6.3.3.1), encoded by 992068.3.1057_11.peg. MetaNetX MNXR103157.
- 5-amino-1-(5-phospho-D-ribosyl)imidazole + ATP + Bicarbonate → 5-amino-1-(5-phospho-D-ribosyl)imidazole-4-carboxylate + ADP + H+ + phosphate in the cytoplasm. Phosphoribosylaminoimidazole carboxylase (EC 4.1.1.21), no gene assigned. MetaNetX MNXR79878.
- 5-amino-1-(5-phospho-D-ribosyl)imidazole-4-carboxylate + L-aspartate + ATP → (S)-2-[5-Amino-1-(5-phospho-D-ribosyl)imidazole-4-carboxamido]succinate + ADP + H+ + phosphate in the cytoplasm. phosphoribosylaminoimidazolesuccinocarboxamide synthase (EC 6.3.2.6), no gene assigned. MetaNetX MNXR103158.